E. coli iJR904 (bioasp/meneco-pp), a genome-scale metabolic model of an organism or community that the file does not name: subsystems with one or two reactions
The model file names no subsystems; reactions are grouped by the subsystem or pathway that their identifiers have in BiGG, VMH, KEGG or MetaCyc, so a group may be only a fragment of its pathway.

Benzoate degradation
1. 3-oxoadipyl-CoA thiolase, EC 2.3.1.16, 2.3.1.174
   Coenzyme A + 3-Oxoadipyl-CoA → Succinyl-CoA + Acetyl-CoA  (cytosol)

Alternate Carbon
1. Trans-aconitate methyltransferase, EC 2.1.1.144
   acon-T + S-Adenosyl-L-methionine → E-3-carboxy-2-pentenedioate 6-methyl ester + S-Adenosyl-L-homocysteine  (cytosol)

Biomass and maintenance functions
1. ATP maintenance requirement, EC 3.6.1.15, 3.6.1.3, 3.6.1.5
   ATP C10H12N5O13P3 + H2O → ADP C10H12N5O10P2 + H+ + Phosphate  (cytosol)
2. Nucleoside-triphosphatase (ATP), EC 3.6.1.15, 3.6.1.3, 3.6.1.5
   ATP C10H12N5O13P3 + H2O → ADP C10H12N5O10P2 + H+ + Phosphate  (cytosol)

ROS Detoxification
1. Catalase, EC 1.11.1.21, 1.11.1.6
   2 Hydrogen peroxide → 2 H2O + O2  (cytosol)
2. Superoxide dismutase, EC 1.15.1.1
   2 H+ + 2 Superoxide anion → Hydrogen peroxide + O2  (cytosol)

Glycine, serine, alanine, and threonine metabolism
1. THRAi
   thr-L → Acetaldehyde + Glycine  (cytosol)

Nucleotides and nucleic acids
1. Uricase, EC 1.7.3.3
   2 H2O + O2 + Urate C5H4N4O3 → CO2 + Hydrogen peroxide + Allantoin  (cytosol)